One subsystem of (lab-lplawcfs1)-(Lactobacillus_plantarum_WCFS1).seqplus (SystemsBioinformatics/metadraft), a genome-scale metabolic model of Lactiplantibacillus plantarum WCFS1: 5 reactions and 20 genes.
The model file names no subsystems; reactions are grouped by the subsystem or pathway that their identifiers have in BiGG, VMH, KEGG or MetaCyc, so a group may be only a fragment of its pathway.

- D Serine => Pyruvate + Ammonium in the cytosol. D serine deaminase (EC 4.3.1.18), encoded by lp_2776PROTEIN_ASSOCIATION: DsdASUBSYSTEM: S_PROTEIN_CLASS: 4.3.1.18.
- NAD+ + 3 Phospho D glycerate => 3 Phosphohydroxypyruvate + H + Nicotinamide adenine dinucleotide reduced in the cytosol. phosphoglycerate dehydrogenase (EC 1.1.1.95), encoded by (lp_0203 or lp_0785 or lp_2790)PROTEIN_ASSOCIATION: SerASUBSYSTEM: S_PROTEIN_CLASS: 1.1.1.95.
- L Glutamate + 3 Phosphohydroxypyruvate => 2 Oxoglutarate + O Phospho L serine in the cytosol. phosphoserine transaminase (EC 2.6.1.52), encoded by lp_0204PROTEIN_ASSOCIATION: SerCSUBSYSTEM: S_Glycine_and_Serine_MetabolismPROTEIN_CLASS: 2.6.1.52.
- H2O + O Phospho L serine => L Serine + Phosphate in the cytosol. phosphoserine phosphatase L serine (EC 3.1.3.3), encoded by PROTEIN_ASSOCIATION: SUBSYSTEM: S_PROTEIN_CLASS: 3.1.3.3.
- L Serine => Pyruvate + Ammonium in the cytosol. L serine deaminase (EC 4.3.1.15, 4.3.1.17, 4.3.1.19), encoded by (lp_0505 and lp_0506)PROTEIN_ASSOCIATION: SdhABSUBSYSTEM: S_PROTEIN_CLASS: 4.3.1.17.

Subsystem: Glycine and Serine Metabolism